# Pyrimidine metabolism - Listeria monocytogenes EGD (serotype 1/2a)
KEGG pathway lmod00240
Organism: Listeria monocytogenes EGD (serotype 1/2a) (Prokaryotes > Bacteria > Bacilli > Listeria)
Derived from the reference map by orthology, which does not show that the pathway is active here.
Class: Metabolism > Nucleotide metabolism

Pyrimidine deoxyribonucleotide biosynthesis, UDP => dTTP (module M00938, complete in this genome)
1) UDP => dUDP. dUDP + Thioredoxin disulfide + H2O <=> Thioredoxin + UDP (R02018, EC 1.17.4.1). Catalysed by ribonucleoside-diphosphate reductase alpha chain: LMON_2231; ribonucleoside-diphosphate reductase beta chain: nrdF (LMON_2230).
2) dUDP <=> dUTP. ATP + dUDP <=> ADP + dUTP (R02331, EC 2.7.4.6). Catalysed by nucleoside-diphosphate kinase: ndk (LMON_1997).
3) dUTP => dUMP. dUTP + H2O <=> dUMP + Diphosphate (R02100, EC 3.6.1.23). Catalysed by dUTP diphosphatase: LMON_1758.
4) dUMP => dTMP. dUMP + 5,10-Methylenetetrahydrofolate <=> Dihydrofolate + dTMP (R02101, EC 2.1.1.45). Catalysed by thymidylate synthase: thyA (LMON_1943).
5) dTMP => dTDP. ATP + dTMP <=> ADP + dTDP (R02094, EC 2.7.4.9). Catalysed by dTMP kinase: tmk (LMON_2716).
6) dTDP <=> dTTP. ATP + dTDP <=> ADP + dTTP (R02093, EC 2.7.4.6). Catalysed by nucleoside-diphosphate kinase: ndk.

Pyrimidine ribonucleotide biosynthesis, UMP => UDP/UTP,CDP/CTP (module M00052, complete in this genome)
1) UMP <=> UDP. ATP + UMP <=> ADP + UDP (R00158, EC 2.7.4.22). Catalysed by uridylate kinase: pyrH (LMON_1376).
2) UDP <=> UTP. ATP + UDP <=> ADP + UTP (R00156, EC 2.7.4.6). Catalysed by nucleoside-diphosphate kinase: ndk.
3) UTP => CTP. ATP + UTP + Ammonia <=> ADP + Orthophosphate + CTP (R00571, EC 6.3.4.2). Catalysed by CTP synthase: pyrG (LMON_2574). Alternatively: ATP + UTP + L-Glutamine + H2O <=> ADP + Orthophosphate + CTP + L-Glutamate (R00573, EC 6.3.4.2). Catalysed by CTP synthase: pyrG.
4) CTP <=> CDP. ATP + CDP <=> ADP + CTP (R00570, EC 2.7.4.6). Catalysed by nucleoside-diphosphate kinase: ndk.

Deoxyribonucleotide biosynthesis, ADP/GDP/CDP/UDP => dATP/dGTP/dCTP/dUTP (module M00053, complete in this genome)
1) ADP => dADP. dADP + Thioredoxin disulfide + H2O <=> Thioredoxin + ADP (R02017, EC 1.17.4.1). Catalysed by ribonucleoside-diphosphate reductase alpha chain: LMON_2231; ribonucleoside-diphosphate reductase beta chain: nrdF.
2) dADP => dATP. ATP + dADP <=> ADP + dATP (R01137, EC 2.7.4.6). Catalysed by nucleoside-diphosphate kinase: ndk.
3) New starting compound: GDP => dGDP. dGDP + Thioredoxin disulfide + H2O <=> GDP + Thioredoxin (R02019, EC 1.17.4.1). Catalysed by ribonucleoside-diphosphate reductase alpha chain: LMON_2231; ribonucleoside-diphosphate reductase beta chain: nrdF.
4) dGDP => dGTP. ATP + dGDP <=> ADP + dGTP (R01857, EC 2.7.4.6). Catalysed by nucleoside-diphosphate kinase: ndk.
5) New starting compound: CDP => dCDP. dCDP + Thioredoxin disulfide + H2O <=> Thioredoxin + CDP (R02024, EC 1.17.4.1). Catalysed by ribonucleoside-diphosphate reductase alpha chain: LMON_2231; ribonucleoside-diphosphate reductase beta chain: nrdF.
6) dCDP <=> dCTP. ATP + dCDP <=> ADP + dCTP (R02326, EC 2.7.4.6). Catalysed by nucleoside-diphosphate kinase: ndk.
7) New starting compound: UDP => dUDP. Reaction R02018 (LMON_2231, nrdF), as in step 1 of module M00938.
8) dUDP <=> dUTP. Reaction R02331 (ndk), as in step 2 of module M00938.

De novo pyrimidine biosynthesis, glutamine (+ PRPP) => UMP (module M00051, partly present)
1) L-Glutamine => Carbamoyl phosphate. 2 ATP + L-Glutamine + HCO3- + H2O <=> 2 ADP + Orthophosphate + L-Glutamate + Carbamoyl phosphate (R00575, EC 6.3.5.5). Catalysed by carbamoyl-phosphate synthase large subunit: carB (LMON_1903); carbamoyl-phosphate synthase small subunit: pyrAa (LMON_1904).
2) Carbamoyl phosphate => N-Carbamoyl-L-aspartate. Carbamoyl phosphate + L-Aspartate <=> Orthophosphate + N-Carbamoyl-L-aspartate (R01397, EC 2.1.3.2). Catalysed by aspartate carbamoyltransferase catalytic subunit: pyrB (LMON_1906).
3) N-Carbamoyl-L-aspartate <=> (S)-Dihydroorotate. (S)-Dihydroorotate + H2O <=> N-Carbamoyl-L-aspartate (R01993, EC 3.5.2.3). Catalysed by dihydroorotase: pyrC (LMON_1905).
4) (S)-Dihydroorotate <=> Orotate. (S)-Dihydroorotate + NAD+ <=> Orotate + H+ + NADH (R01869, EC 1.3.1.14). Catalysed by dihydroorotate dehydrogenase electron transfer subunit: pyrDII (LMON_1902); dihydroorotate dehydrogenase (NAD+) catalytic subunit: pyrD (LMON_1901).
5) Orotate + 5-Phospho-alpha-D-ribose 1-diphosphate <=> Orotidine 5'-phosphate. Orotidine 5'-phosphate + Diphosphate <=> Orotate + 5-Phospho-alpha-D-ribose 1-diphosphate (R01870, EC 2.4.2.10). Catalysed by orotate phosphoribosyltransferase: pyrE (LMON_1899).
6) Orotidine 5'-phosphate => UMP. Orotidine 5'-phosphate <=> UMP + CO2 (R00965, EC 4.1.1.23). Catalysed by orotidine-5'-phosphate decarboxylase: pyrF (LMON_1900).

Further reactions
- 3-Ureidopropionate => beta-Alanine. 3-Ureidopropionate + H2O <=> beta-Alanine + CO2 + Ammonia (R00905, EC 3.5.1.6). Catalysed by beta-ureidopropionase / N-carbamoyl-L-amino-acid hydrolase: LMON_0537.
- (R)-3-Ureidoisobutyrate => (R)-3-Amino-2-methylpropanoate. (R)-3-Ureidoisobutyrate + H2O <=> (R)-3-Amino-2-methylpropanoate + CO2 + Ammonia (R04666, EC 3.5.1.6). Catalysed by beta-ureidopropionase / N-carbamoyl-L-amino-acid hydrolase: LMON_0537.
- Uracil => UMP. UMP + Diphosphate <=> Uracil + 5-Phospho-alpha-D-ribose 1-diphosphate (R00966, EC 2.4.2.9). Catalysed by uracil phosphoribosyltransferase: upp (LMON_2552); pyrimidine operon attenuation protein / uracil phosphoribosyltransferase: pyrR (LMON_1908).
- Uridine => UMP. ATP + Uridine <=> ADP + UMP (R00964, EC 2.7.1.48). Catalysed by uridine kinase: udk (LMON_1562).
- Uracil <=> Pseudouridine 5'-phosphate. Uracil + D-Ribose 5-phosphate <=> Pseudouridine 5'-phosphate + H2O (R01055, EC 4.2.1.70). Catalysed by pseudouridylate synthase: LMON_2352.
- Uridine => UMP. UTP + Uridine <=> UDP + UMP (R00967). Catalysed by uridine kinase: udk.
- Uridine => UMP. GTP + Uridine <=> GDP + UMP (R00968, EC 2.7.1.48). Catalysed by uridine kinase: udk.
- Uridine => UMP. ITP + Uridine <=> IDP + UMP (R00970). Catalysed by uridine kinase: udk.
- Uridine <=> Uracil. Uridine + Orthophosphate <=> Uracil + alpha-D-Ribose 1-phosphate (R01876, EC 2.4.2.2). Catalysed by pyrimidine-nucleoside phosphorylase: pdp (LMON_2064).
- Uridine => UMP. dGTP + Uridine <=> dGDP + UMP (R01880). Catalysed by uridine kinase: udk.
- Uridine => UMP. dTTP + Uridine <=> dTDP + UMP (R02097). Catalysed by uridine kinase: udk.
- Uridine => UMP. dCTP + Uridine <=> dCDP + UMP (R02327). Catalysed by uridine kinase: udk.
- Uridine => UMP. dUTP + Uridine <=> dUDP + UMP (R02332). Catalysed by uridine kinase: udk.
- dUMP => dUDP. ATP + dUMP <=> ADP + dUDP (R02098, EC 2.7.4.9). Catalysed by dTMP kinase: tmk.
- Deoxyuridine => dUMP. ATP + Deoxyuridine <=> ADP + dUMP (R02099, EC 2.7.1.21). Catalysed by thymidine kinase: LMON_2559.
- Deoxyuridine <=> Uracil. Deoxyuridine + Orthophosphate <=> Uracil + 2-Deoxy-D-ribose 1-phosphate (R02484, EC 2.4.2.2). Catalysed by pyrimidine-nucleoside phosphorylase: pdp.
- Thymidine => dTMP. ATP + Thymidine <=> ADP + dTMP (R01567, EC 2.7.1.21). Catalysed by thymidine kinase: LMON_2559.
- Thymidine <=> Thymine + 2-Deoxy-D-ribose 1-phosphate. Thymidine + Orthophosphate <=> Thymine + 2-Deoxy-D-ribose 1-phosphate (R01570, EC 2.4.2.2). Catalysed by pyrimidine-nucleoside phosphorylase: pdp.
- UTP => dUTP. UTP + Formate <=> dUTP + CO2 + H2O (R11635, EC 1.1.98.6). Catalysed by ribonucleoside-triphosphate reductase (formate): LMON_0277.
- Cytosine <=> Cytidine. Cytidine + Orthophosphate <=> Cytosine + alpha-D-Ribose 1-phosphate (R02296, EC 2.4.2.2). Catalysed by pyrimidine-nucleoside phosphorylase: pdp.
- Cytidine => CMP. ATP + Cytidine <=> ADP + CMP (R00513, EC 2.7.1.48). Catalysed by uridine kinase: udk.
- Cytidine => CMP. UTP + Cytidine <=> UDP + CMP (R00516). Catalysed by uridine kinase: udk.
- CMP <=> CDP. ATP + CMP <=> ADP + CDP (R00512, EC 2.7.4.25). Catalysed by CMP/dCMP kinase: cmk (LMON_2008).
- dCMP => dUMP. dCMP + H2O <=> dUMP + Ammonia (R01663, EC 3.5.4.12). Catalysed by dCMP deaminase: comEB (LMON_1547).
- dCMP <=> dCDP. ATP + dCMP <=> ADP + dCDP (R01665, EC 2.7.4.25). Catalysed by CMP/dCMP kinase: cmk.
- 2'-Deoxy-5-hydroxymethylcytidine-5'-diphosphate => 2'-Deoxy-5-hydroxymethylcytidine-5'-triphosphate. 2'-Deoxy-5-hydroxymethylcytidine-5'-diphosphate + ATP <=> 2'-Deoxy-5-hydroxymethylcytidine-5'-triphosphate + ADP (R00139, EC 2.7.4.6). Catalysed by nucleoside-diphosphate kinase: ndk.
- Deoxycytidine => Deoxyuridine. Deoxycytidine + H2O <=> Deoxyuridine + Ammonia (R02485, EC 3.5.4.5). Catalysed by cytidine deaminase: LMON_1526.
- Cytidine => CMP. GTP + Cytidine <=> GDP + CMP (R00517, EC 2.7.1.48). Catalysed by uridine kinase: udk.
- Cytidine => CMP. dATP + Cytidine <=> dADP + CMP (R01548). Catalysed by uridine kinase: udk.
- Cytidine => Uridine. Cytidine + H2O <=> Uridine + Ammonia (R01878, EC 3.5.4.5). Catalysed by cytidine deaminase: LMON_1526.
- Cytidine => CMP. dGTP + Cytidine <=> dGDP + CMP (R02091). Catalysed by uridine kinase: udk.
- Cytidine => CMP. dCTP + Cytidine <=> dCDP + CMP (R02371). Catalysed by uridine kinase: udk.
- Cytidine => CMP. dUTP + Cytidine <=> dUDP + CMP (R02372). Catalysed by uridine kinase: udk.
- CTP => dCTP. CTP + Formate <=> dCTP + CO2 + H2O (R11636, EC 1.1.98.6). Catalysed by ribonucleoside-triphosphate reductase (formate): LMON_0277.
- 2',3'-Cyclic UMP => 3'-UMP. 2',3'-Cyclic UMP + H2O <=> 3'-UMP (R03538, EC 3.1.4.16). Catalysed by 2',3'-cyclic-nucleotide 2'-phosphodiesterase: LMON_1464.
- 2',3'-Cyclic CMP => 3'-CMP. 2',3'-Cyclic CMP + H2O <=> 3'-CMP (R03929, EC 3.1.4.16). Catalysed by 2',3'-cyclic-nucleotide 2'-phosphodiesterase: LMON_1464.

Modules complete in this genome
- Pyrimidine ribonucleotide biosynthesis, UMP => UDP/UTP,CDP/CTP (M00052)
- Deoxyribonucleotide biosynthesis, ADP/GDP/CDP/UDP => dATP/dGTP/dCTP/dUTP (M00053)
- Pyrimidine deoxyribonucleotide biosynthesis, UDP => dTTP (M00938)
